# Cardiolipin Biosynthesis CL(8:0/i-19:0/i-20:0/a-25:0) (SMP0466529)

Organism: Homo sapiens
Category: Metabolite Pathway / Metabolic

## Description
Cardiolipin (CL) is an important component of the inner mitochondrial membrane where it constitutes about 20% of the total lipid composition. It is essential for the optimal function of numerous enzymes that are involved in mitochondrial energy metabolism (Wikipedia). Cardiolipin biosynthesis occurs mainly in the mitochondria, but there also exists an alternative synthesis route for CDP-diacylglycerol that takes place in the endoplasmic reticulum. This second route may supplement this pathway. All membrane-localized enzymes are coloured dark green in the image. First, dihydroxyacetone phosphate (or glycerone phosphate) from glycolysis is used by the cytosolic enzyme glycerol-3-phosphate dehydrogenase [NAD(+)] to synthesize sn-glycerol 3-phosphate. Second, the mitochondrial outer membrane enzyme glycerol-3-phosphate acyltransferase esterifies an acyl-group to the sn-1 position of sn-glycerol 3-phosphate to form 1-acyl-sn-glycerol 3-phosphate (lysophosphatidic acid or LPA). Third, the enzyme 1-acyl-sn-glycerol-3-phosphate acyltransferase converts LPA into phosphatidic acid (PA or 1,2-diacyl-sn-glycerol 3-phosphate) by esterifying an acyl-group to the sn-2 position of the glycerol backbone. PA is then transferred to the inner mitochondrial membrane to continue cardiolipin synthesis. Fourth, magnesium-dependent phosphatidate cytidylyltransferase catalyzes the conversion of PA into CDP-diacylglycerol. Fifth, CDP-diacylglycerol--glycerol-3-phosphate 3-phosphatidyltransferase synthesizes phosphatidylglycerophosphate (PGP). Sixth, phosphatidylglycerophosphatase and protein-tyrosine phosphatase dephosphorylates PGP to form phosphatidylglycerol (PG). Last, cardiolipin synthase catalyzes the synthesis of cardiolipin by transferring a phosphatidyl group from a second CDP-diacylglycerol to PG. It requires a divalent metal cation cofactor.

## References
PMID 16678169, PMID 21173190, PMID 22409430, PMID 16460752, PMID 24549054, PMID 7772607, PMID 14702039, PMID 17974005